A KEGG organism pathway
Organism: Aurantimicrobium sp. INA4 (Prokaryotes > Bacteria > Actinomycetota > Aurantimicrobium)
The steps and any description are KEGG's general ones. This genome's genes are matched to them by orthology.
Only part of this genome's gene assignments is listed here.

Reaction sequence 1 (genes listed for only part of it)
(1) D-Glucose 1-phosphate => dTDP-glucose. dTTP + D-Glucose 1-phosphate <=> Diphosphate + dTDP-glucose (R02328, EC 2.7.7.24). Catalysed by glucose-1-phosphate thymidylyltransferase: rfbA (AINA4_11750).
(2) dTDP-glucose => dTDP-4-oxo-6-deoxy-D-glucose. dTDP-glucose <=> dTDP-4-oxo-6-deoxy-D-glucose + H2O (R06513, EC 4.2.1.46). Catalysed by dTDP-glucose 4,6-dehydratase: cpsN (AINA4_11880).
(3) dTDP-4-oxo-6-deoxy-D-glucose => dTDP-4-dehydro-beta-L-rhamnose. Reaction R06514.
(4) dTDP-4-dehydro-beta-L-rhamnose => dTDP-L-rhamnose. Reaction R02777.

Further reactions
* D-Glucose 1-phosphate <=> D-Glucose 6-phosphate (R08639, EC 5.4.2.2). Catalysed by phosphoglucomutase: pgm (AINA4_00830).

This pathway is Streptomycin biosynthesis - Aurantimicrobium sp. INA4.
KEGG pathway aut00521
Class: Metabolism > Biosynthesis of other secondary metabolites

Streptomycin is an aminocyclitol-aminoglycoside antibiotic produced by Streptomyces griseus. Streptomycin consists of aminocyclitol (streptidine), 6-deoxyhexose (streptose), and N-methyl-L-glucosamine moieties, which are formed by independent biosynthetic pathways. All of the moieties are derived from D-glucose. The streptidine moiety is synthesized via myo-inositol, which is then oxidized at C-1 and transaminated to give scyllo-inosamine. After phosphorylation, the compound is transamidinated by arginine. The same procedure is repeated at the C-3 position. The streptose moiety is made from D-glucose via a dTDP-glucose pathway. The exact biosynthetic route for the N-methyl-L-glucosamine moiety is unknown, though the biosynthetic gene cluster have been proposed.
